Butanoate metabolism in Bacteroides fragilis (strain 638R)
Subsystem of Path2Models BMID000000141545, a genome-scale metabolic model of Bacteroides fragilis (strain 638R). It holds 8 reactions and 20 genes.
The model assigns no subsystems; reactions are grouped by the KEGG pathway of their KEGG reaction, so a group may be only a fragment of its pathway. Arrows are two-way because the pipeline did not curate directions.

reaction | equation | compartment | EC | gene rule | PMID
MNXR31600_i: L-glutamate 1-carboxy-lyase (4-aminobutanoate-forming) | H(+) + L-glutamate <-> CO(2) + 4-aminobutanoate | intracellular | 4.1.1.15, 4.1.1.19 | BF638R_0459 or MetaCyc_GHND_441_MONOMER | -
MNXR392_i: pyruvate:pyruvate acetaldehydetransferase (decarboxylating) | H(+) + 2 pyruvate <-> CO(2) + 2-acetyllactate | intracellular | 2.2.1.6, 4.1.3.18 | BF638R_2594 or BF638R_3576 or BF638R_3577 or MetaCyc_GHND_2520_MONOMER or MetaCyc_GHND_3465_MONOMER or MetaCyc_GHND_3466_MONOMER | -
MNXR56605_i: pyruvate:ferredoxin 2-oxidoreductase (CoA-acetylating) | H(+) + CO(2) + reduced ferredoxin + acetyl-CoA(4-) <-> CoA + oxidized ferredoxin + pyruvate | intracellular | 1.2.7.-, 1.2.7.1 | BF638R_0023 or BF638R_1339 or BF638R_1634 or BF638R_4263 or BF638R_3194 | -
MNXR4175_i: Acetyl-CoA:formate C-acetyltransferase | CoA + pyruvate <-> acetyl-CoA(4-) + formate | intracellular | 1.97.1.4, 2.3.1.54 | BF638R_1339 or BF638R_4263 or BF638R_0023 or BF638R_1634 or MetaCyc_GHND_1281_MONOMER or MetaCyc_GHND_4147_MONOMER | -
MNXR6040_i: ATP:butanoate 1-phosphotransferase | ATP + butyrate <-> butanoyl phosphate(2-) + ADP | intracellular | 2.7.2.7 | BF638R_4217 or MetaCyc_GHND_4100_MONOMER | -
MNXR35686_i: Succinate:ubiquinone oxidoreductase | succinate(2-) + Ubiquinone <-> Ubiquinol + fumarate(2-) | intracellular | 1.3.5.1 | BF638R_4499 or BF638R_4500 or BF638R_4501 | -
MNXR6304_i: butanal:NADP+ oxidoreductase (CoA-acylating) | H(+) + butanoyl-CoA + NADPH <-> butanal + CoA + NADP(+) | intracellular | 1.2.1.10, 1.2.1.57 | - | -
MNXR5472_i: R03545 | H(+) + butanal + NADPH <-> butan-1-ol + NADP(+) | intracellular | 1.1.1.- | - | -

Genes: BF638R_0459, MetaCyc_GHND_441_MONOMER, BF638R_2594, BF638R_3576, BF638R_3577, MetaCyc_GHND_2520_MONOMER, MetaCyc_GHND_3465_MONOMER, MetaCyc_GHND_3466_MONOMER, BF638R_1339, BF638R_4263, BF638R_0023, BF638R_1634, MetaCyc_GHND_1281_MONOMER, MetaCyc_GHND_4147_MONOMER, BF638R_4217, MetaCyc_GHND_4100_MONOMER, BF638R_3194, BF638R_4499, BF638R_4500, BF638R_4501